One subsystem of Path2Models BMID000000142179, a genome-scale metabolic model of Propionibacterium acidipropionici (strain ATCC 4875 / DSM 20272 / JCM 6432 / NBRC 12425 / NCIMB 8070): 17 reactions and 18 genes.
The model assigns no subsystems; reactions are grouped by the KEGG pathway of their KEGG reaction, so a group may be only a fragment of its pathway. Arrows are two-way because the pipeline did not curate directions.

1. D-Ribulose-5-phosphate 3-epimerase, EC 5.1.3.1
   D-xylulose 5-phosphate(2-) ⇌ D-ribulose 5-phosphate(2-)  (intracellular)
   Genes: PACID_17560
   KEGG R01529

2. ATP:D-ribulose 5-phosphotransferase, EC 2.7.1.16, 2.7.1.47
   H(+) + D-ribulose 5-phosphate(2-) + ADP ⇌ ATP + D-Ribulose  (intracellular)
   Genes: PACID_11480
   KEGG R01526

3. L-Arabinose aldose-ketose-isomerase, EC 5.3.1.4
   L-arabinopyranose ⇌ L-Ribulose  (intracellular)
   Genes: PACID_21100
   KEGG R01761

4. ATP:L-ribulose 5-phosphotransferase, EC 2.7.1.16
   H(+) + ADP + L-ribulose 5-phosphate(2-) ⇌ L-Ribulose + ATP  (intracellular)
   Genes: PACID_11480
   KEGG R02439

5. L-ribulose-5-phosphate 4-epimerase, EC 5.1.3.4
   D-xylulose 5-phosphate(2-) ⇌ L-ribulose 5-phosphate(2-)  (intracellular)
   Genes: PACID_21110
   KEGG R05850

6. ATP:D-xylulose 5-phosphotransferase, EC 2.7.1.17
   H(+) + D-xylulose 5-phosphate(2-) + ADP ⇌ ATP + D-Xylulose  (intracellular)
   Genes: PACID_00960 or PACID_03470 or PACID_31580
   KEGG R01639

7. D-xylose aldose-ketose-isomerase, EC 5.3.1.5
   D-xylose ⇌ D-Xylulose  (intracellular)
   Genes: PACID_03490
   KEGG R01432

8. UTP:alpha-D-glucose-1-phosphate uridylyltransferase, EC 2.7.7.9
   H(+) + diphosphate(3-) + UDP-D-glucose(2-) ⇌ H(+) + UTP (3-) + alpha-D-glucose 1-phosphate(2-)  (intracellular)
   Genes: PACID_09400
   KEGG R00289

9. D-glucuronate aldose-ketose-isomerase, EC 5.3.1.12
   D-glucopyranuronate ⇌ D-fructuronate  (intracellular)
   Genes: PACID_03010 or PACID_03730
   KEGG R01482

10. D-Mannonate:NAD+ 5-oxidoreductase, EC 1.1.1.57
   H(+) + NADH(2-) + D-fructuronate ⇌ D-mannonate + NAD(+)  (intracellular)
   Genes: PACID_03020
   KEGG R02454

11. D-mannonate hydro-lyase, EC 4.2.1.8
   H2O + 2-dehydro-3-deoxy-D-gluconate ⇌ D-mannonate  (intracellular)
   Genes: PACID_03030
   KEGG R05606

12. UDP-glucose:NAD+ 6-oxidoreductase, EC 1.1.1.22
   H2O + UDP-D-glucose(2-) + 2 NAD(+) ⇌ 3 H(+) + 2 NADH(2-) + UDP-alpha-D-glucuronate(3-)  (intracellular)
   Genes: PACID_11170
   KEGG R00286

13. D-Altronate:NAD+ 3-oxidoreductase, EC 1.1.1.57, 1.1.1.58
   H(+) + NADH(2-) + D-Tagaturonate ⇌ D-altronate + NAD(+)  (intracellular)
   Genes: PACID_03710
   KEGG R02555

14. D-altronate hydro-lyase (2-dehydro-3-deoxy-D-gluconate-forming), EC 4.2.1.7
   H2O + 2-dehydro-3-deoxy-D-gluconate ⇌ D-altronate  (intracellular)
   Genes: PACID_03720
   KEGG R01540

15. D-Galacturonate aldose-ketose-isomerase, EC 5.3.1.12
   D-Tagaturonate ⇌ alpha-D-galacturonate  (intracellular)
   Genes: PACID_03010 or PACID_03730
   KEGG R01983

16. ATP:L-xylulose 1-phosphotransferase, EC 2.7.1.5
   ATP + L-Xylulose ⇌ ADP + L-Xylulose 1-phosphate  (intracellular)
   Genes: PACID_06570
   KEGG R01902

17. L-xylulose 1-phosphate glycolaldehyde-lyase (glycerone-phosphate-forming), EC 4.1.2.19
   H(+) + glycolaldehyde + glycerone phosphate ⇌ L-Xylulose 1-phosphate  (intracellular)
   Genes: PACID_06560
   KEGG R01785

Subsystem: Pentose and glucuronate interconversions